A KEGG organism pathway
Organism: Salmonella enterica subsp. enterica serovar Typhimurium T000240 (Prokaryotes > Bacteria > Enterobacteria > Salmonella)
Derived from the reference map by orthology, which does not show that the pathway is active here.

Genes
STMDT12_C12570: isocitrate dehydrogenase [K00031; EC 1.1.1.42]
STMDT12_C18390: long-chain-fatty-acid--CoA ligase [K01897; EC 6.2.1.3]
nudC (STMDT12_C43030): NADH pyrophosphatase [K03426; EC 3.6.1.22]
katE (STMDT12_C13350): hydroperoxidase II [K03781; EC 1.11.1.6]
STMDT12_C14450: superoxide dismutase [K04564; EC 1.15.1.1]
STMDT12_C42020: superoxide dismutase [K04564; EC 1.15.1.1]
STMDT12_C10650: copper\/zinc superoxide dismutase [K04565; EC 1.15.1.1]
STMDT12_C14540: superoxide dismutase [K04565; EC 1.15.1.1]

This pathway is Peroxisome - Salmonella enterica subsp. enterica serovar Typhimurium T000240.
KEGG pathway sem04146
Class: Cellular Processes > Transport and catabolism
